Entner-Doudoroff shunt in an organism or community that the file does not name
Subsystem of GCA_013009555.1 (dienerlab/2026_strain_course), a genome-scale metabolic model of an organism or community that the file does not name. It holds 5 reactions and 3 genes.

reaction | equation | compartment | EC | gene rule | PMID
6-Phospho-D-gluconate hydro-lyase(2-dehydro-3-deoxy-6-phospho-D-gluconate-forming) | 6-Phospho-D-gluconate => H2O + 2-Keto-3-deoxy-6-phosphogluconate | cytosol | 4.2.1.12 | CP046176_1_1333 | -
2-dehydro-3-deoxy-D-gluconate-6-phosphate D-glyceraldehyde-3-phosphate-lyase | 2-Keto-3-deoxy-6-phosphogluconate <=> Pyruvate + Glyceraldehyde3-phosphate | cytosol | 4.1.2.55, 4.1.2.14 | - | -
2-dehydro-3-deoxy-D-galactonate-6-phosphate D-glyceraldehyde-3-phosphate-lyase (pyruvate-forming) | 2-Dehydro-3-deoxy-D-galactonate 6-phosphate <=> Pyruvate + Glyceraldehyde3-phosphate | cytosol | 4.1.2.55, 4.1.2.14 | - | -
D-4-Hydroxy-2-oxoglutarate glyoxylate-lyase | (2R)-2-hydroxy-4-oxopentanedioate <=> Pyruvate + Glyoxalate | cytosol | 4.1.1.112 | CP046176_1_1271 or CP046176_1_713 | -
6-Phospho-D-gluconate hydro-lyase(2-dehydro-3-deoxy-6-phospho-D-gluconate-forming) | 6-Phospho-D-gluconate => H2O + 2-Dehydro-3-deoxy-D-galactonate 6-phosphate | cytosol | 4.2.1.12 | CP046176_1_1333 | -